One subsystem of Phenylobacterium-zucineum (paromita98/RECONSTRUCTION-OF-GENOME-SCALE-METABOLIC-MODEL), a genome-scale metabolic model of Phenylobacterium zucineum: 9 reactions and 10 genes.

1. 4-Hydroxybenzoate:CoA ligase (AMP-forming), EC 6.2.1.27
   ATP + CoA + 4-Hydroxybenzoate → AMP + PPi + 4-Hydroxybenzoyl-CoA  (cytosol)
   KEGG R01300; MetaNetX MNXR96224

2. 4-Coumarate:CoA ligase (AMP-forming), EC 6.2.1.12
   ATP + CoA + 4-Coumarate → H+ + AMP + PPi + 4-Coumaroyl-CoA  (cytosol)
   Genes: NC_011144_1_1290457_1292223 or NC_011144_1_2892896_2891127 or NC_011144_1_2937175_2938998 or NC_011144_1_604156_602423
   KEGG R01616; MetaNetX MNXR94998

3. Caffeate:CoA ligase (AMP-forming), EC 6.2.1.12
   ATP + CoA + Caffeate → H+ + AMP + PPi + Caffeoyl-CoA  (cytosol)
   Genes: NC_011144_1_1290457_1292223 or NC_011144_1_2892896_2891127 or NC_011144_1_2937175_2938998 or NC_011144_1_604156_602423
   KEGG R01943; MetaNetX MNXR96446

4. Ferulate:CoA ligase (AMP-forming), EC 6.2.1.12
   ATP + CoA + Ferulate → H+ + AMP + PPi + Feruloyl-CoA  (cytosol)
   Genes: NC_011144_1_1290457_1292223 or NC_011144_1_1326487_1327887 or NC_011144_1_1526219_1527736 or NC_011144_1_2136872_2138410 or NC_011144_1_2881995_2880433 or NC_011144_1_2892896_2891127 or NC_011144_1_2937175_2938998 or NC_011144_1_3738622_3737087 or NC_011144_1_604156_602423
   KEGG R02194; MetaNetX MNXR99582

5. Sinapate:CoA ligase (AMP-forming), EC 6.2.1.12
   ATP + CoA + Sinapate → H+ + AMP + PPi + Sinapoyl-CoA  (cytosol)
   Genes: NC_011144_1_1290457_1292223 or NC_011144_1_2892896_2891127 or NC_011144_1_2937175_2938998 or NC_011144_1_604156_602423
   KEGG R02221; MetaNetX MNXR107386

6. trans-Cinnamate:CoA ligase (AMP-forming), EC 6.2.1.12
   ATP + CoA + (E)-Cinnamate → H+ + AMP + PPi + Cinnamoyl-CoA  (cytosol)
   Genes: NC_011144_1_1290457_1292223 or NC_011144_1_2892896_2891127 or NC_011144_1_2937175_2938998 or NC_011144_1_604156_602423
   KEGG R02255; MetaNetX MNXR107411

7. vanillin:NAD oxidoreductase, EC 1.2.1.67
   H2O + NAD + Vanillin → 2 H+ + NADH + Vanillate  (cytosol)
   Genes: NC_011144_1_2233684_2232263
   KEGG R05699; MetaNetX MNXR105208

8. 4-coumarate:CoA ligase (AMP-forming), EC 6.2.1.12
   ATP + CoA + 5-Hydroxyferulate → AMP + PPi + 5-Hydroxyferuloyl-CoA  (cytosol)
   Genes: NC_011144_1_1290457_1292223 or NC_011144_1_2892896_2891127 or NC_011144_1_2937175_2938998 or NC_011144_1_604156_602423
   KEGG R06583; MetaNetX MNXR110369

9. Vanillin: NAD oxidoreductase (34dhbald), EC 1.2.1.67
   H2O + NAD + Protocatechualdehyde ⇌ H+ + NADH + Protocatechuate  (cytosol)
   Genes: NC_011144_1_2233684_2232263

Genes: NC_011144_1_1290457_1292223, NC_011144_1_2892896_2891127, NC_011144_1_2937175_2938998, NC_011144_1_604156_602423, NC_011144_1_1326487_1327887, NC_011144_1_1526219_1527736, NC_011144_1_2136872_2138410, NC_011144_1_2881995_2880433, NC_011144_1_3738622_3737087, NC_011144_1_2233684_2232263

Subsystem: 4-coumarate degradation (anaerobic)